# Vitamin B6 metabolism - Taylorella equigenitalis MCE9
KEGG pathway teq00750
Organism: Taylorella equigenitalis MCE9 (Prokaryotes > Bacteria > Betaproteobacteria > Taylorella)
Derived from the reference map by orthology, which does not show that the pathway is active here.
Only part of this genome's gene assignments is listed here.
Class: Metabolism > Metabolism of cofactors and vitamins

## Pyridoxal phosphate biosynthesis, erythrose-4P => pyridoxal-P (module M00124, partly present)
(1) D-Erythrose 4-phosphate <=> 4-Phospho-D-erythronate. Reaction R01825.
(2) 4-Phospho-D-erythronate <=> 2-Oxo-3-hydroxy-4-phosphobutanoate. Reaction R04210.
(3) 2-Oxo-3-hydroxy-4-phosphobutanoate <=> O-Phospho-4-hydroxy-L-threonine. O-Phospho-4-hydroxy-L-threonine + 2-Oxoglutarate <=> 2-Oxo-3-hydroxy-4-phosphobutanoate + L-Glutamate (R05085, EC 2.6.1.52). Catalysed by phosphoserine aminotransferase: TEQUI_1159.
(4) O-Phospho-4-hydroxy-L-threonine => 2-Amino-3-oxo-4-phosphonooxybutyrate. O-Phospho-4-hydroxy-L-threonine + NAD+ <=> 2-Amino-3-oxo-4-phosphonooxybutyrate + NADH + H+ (R05681, EC 1.1.1.262). Catalysed by 4-hydroxythreonine-4-phosphate dehydrogenase: TEQUI_0339.
(5) 2-Amino-3-oxo-4-phosphonooxybutyrate => 3-Amino-2-oxopropyl phosphate. 2-Amino-3-oxo-4-phosphonooxybutyrate <=> 3-Amino-2-oxopropyl phosphate + CO2 (R07406, EC 1.1.1.262). Catalysed by 4-hydroxythreonine-4-phosphate dehydrogenase: TEQUI_0339.
(6) 3-Amino-2-oxopropyl phosphate => Pyridoxine phosphate. 3-Amino-2-oxopropyl phosphate + 1-Deoxy-D-xylulose 5-phosphate <=> Pyridoxine phosphate + Orthophosphate + 2 H2O (R05838, EC 2.6.99.2). Catalysed by pyridoxine 5-phosphate synthase: TEQUI_1440.
(7) Pyridoxine phosphate => Pyridoxal phosphate. Pyridoxine phosphate + Oxygen <=> Hydrogen peroxide + Pyridoxal phosphate (R00278, EC 1.4.3.5). Catalysed by pyridoxamine 5'-phosphate oxidase: TEQUI_0342.

## Further reactions
  O-Phospho-4-hydroxy-L-threonine => 4-Hydroxy-L-threonine. O-Phospho-4-hydroxy-L-threonine + H2O <=> 4-Hydroxy-L-threonine + Orthophosphate (R05086, EC 4.2.3.1). Catalysed by threonine synthase: TEQUI_1323.
  Pyridoxine <=> Pyridoxal. Pyridoxine + Oxygen <=> Pyridoxal + Hydrogen peroxide (R01711, EC 1.4.3.5). Catalysed by pyridoxamine 5'-phosphate oxidase: TEQUI_0342.
  Pyridoxamine phosphate => Pyridoxal phosphate. Pyridoxamine phosphate + H2O + Oxygen <=> Pyridoxal phosphate + Ammonia + Hydrogen peroxide (R00277, EC 1.4.3.5). Catalysed by pyridoxamine 5'-phosphate oxidase: TEQUI_0342.
  Pyridoxamine <=> Pyridoxal. Pyridoxamine + H2O + Oxygen <=> Pyridoxal + Ammonia + Hydrogen peroxide (R01710, EC 1.4.3.5). Catalysed by pyridoxamine 5'-phosphate oxidase: TEQUI_0342.
